Gluconeogenesis from L-Malic Acid (SMP0399294)

Organism: Campylobacter upsaliensis JV21
Category: Metabolite Pathway / Metabolic
Propagated by homology from SMP0000839

Summary
Gluconeogenesis from L-malic acid starts from the introduction of L-malic acid into cytoplasm either through a C4 dicarboxylate / orotate:H+ symporter or a dicarboxylate transporter (succinic acid antiporter). L-malic acid is then metabolized through 3 possible ways: NAD driven malate dehydrogenase resulting in oxalacetic acid, NADP driven malate dehydrogenase B resulting pyruvic acid or malate dehydrogenase, NAD-requiring resulting in pyruvic acid. Oxalacetic acid is processed by phosphoenolpyruvate carboxykinase (ATP driven) while pyruvic acid is processed by phosphoenolpyruvate synthetase resulting in phosphoenolpyruvic acid. This compound is dehydrated by enolase resulting in an 2-phosphoglyceric acid which is then isomerized by 2,3-bisphosphoglycerate-independent phosphoglycerate mutase resulting in a 3-phosphoglyceric acid which is phosphorylated by an ATP driven phosphoglycerate kinase resulting in a glyceric acid 1,3-biphosphate. This compound undergoes an NADH driven glyceraldehyde 3-phosphate dehydrogenase reaction resulting in a D-Glyceraldehyde 3-phosphate which is first isomerized into dihydroxyacetone phosphate through an triosephosphate isomerase. D-glyceraldehyde 3-phosphate and Dihydroxyacetone phosphate react through a fructose biphosphate aldolase protein complex resulting in a fructose 1,6-biphosphate. Fructose 1,6-biphosphateis is metabolized by a fructose-1,6-bisphosphatase resulting in a Beta-D-fructofuranose 6-phosphate which is then isomerized into a Beta-D-glucose 6-phosphate through a glucose-6-phosphate isomerase.